Published model iNJ661: Folate Metabolism
Organism: Mycobacterium tuberculosis H37Rv
14 reactions and 10 genes.
The model file names no subsystems; reactions are grouped by the subsystem or pathway that their identifiers have in BiGG, VMH, KEGG or MetaCyc, so a group may be only a fragment of its pathway.

1. dihydroneopterin aldolase (DHNPA2)
   Dihydroneopterin → 6-hydroxymethyl dihydropterin + Glycolaldehyde  (cytosol)
   Genes: folB [Rv3607c]

2. folate reductase (FOLR2), EC 1.5.1.3
   Folate + NADPH → 7,8-Dihydrofolate + NADP+  (cytosol)
   Genes: dfrA [Rv2763c]

3. aminomethyltransferase (FOMETR)
   5-Formyltetrahydrofolate + H+ ⇌ H2O + 5,10-Methenyltetrahydrofolate  (cytosol)
   Genes: gcvT [Rv2211c]

4. methenyltetrahydrofolate cyclohydrolase (MTHFC), EC 1.5.1.15, 3.5.4.9
   H2O + 5,10-Methenyltetrahydrofolate ⇌ 10-Formyltetrahydrofolate + H+  (cytosol)
   Genes: folD [Rv3356c]

5. formyltetrahydrofolate deformylase (FTHFD), EC 3.5.1.10
   10-Formyltetrahydrofolate + H2O → Formate + H+ + 5,6,7,8-Tetrahydrofolate  (cytosol)
   Genes: purU [Rv2964]

6. formate-tetrahydrofolate ligase (FTHFL)
   ATP + Formate + 5,6,7,8-Tetrahydrofolate ⇌ 10-Formyltetrahydrofolate + ADP + Phosphate  (cytosol)

7. Glycine Cleavage System (GLYCL), EC 1.4.4.2, 1.8.1.4, 2.1.2.10
   Glycine + NAD+ + 5,6,7,8-Tetrahydrofolate → CO2 + 5,10-Methylenetetrahydrofolate + NADH + Ammonium  (cytosol)
   Genes: gcvH [Rv1826]

8. methylenetetrahydrofolate dehydrogenase (NADP) (MTHFD), EC 1.5.1.5
   5,10-Methylenetetrahydrofolate + NADP+ ⇌ 5,10-Methenyltetrahydrofolate + NADPH  (cytosol)
   Genes: folD [Rv3356c]

9. methylenetetrahydrofolate dehydrogenase (NAD) (MTHFD2), EC 1.5.1.15
   5,10-Methylenetetrahydrofolate + NAD+ ⇌ 5,10-Methenyltetrahydrofolate + NADH  (cytosol)
   Genes: folD [Rv3356c]

10. 5,10-methylenetetrahydrofolate reductase (NADH) (MTHFR2), EC 1.5.1.20
   2 H+ + 5,10-Methylenetetrahydrofolate + NADH → 5-Methyltetrahydrofolate + NAD+  (cytosol)

11. Tetrahydrofolate:L-glutamate gamma-ligase (ADP-forming) (THFGLUS), EC 6.3.2.17
   ATP + L-Glutamate + 5,6,7,8-Tetrahydrofolate ⇌ ADP + H+ + Phosphate + Tetrahydrofolyl-[Glu](2)  (cytosol)
   Genes: folC [Rv2447c]

12. 5-formethyltetrahydrofolate cyclo-ligase (FTHFCL), EC 6.3.3.2
   5-Formyltetrahydrofolate + ATP → ADP + 5,10-Methenyltetrahydrofolate + Phosphate  (cytosol)

13. 2-amino-4-hydroxy-6-hydroxymethyldihydropteridine diphosphokinase (HPPK)
   2-Amino-4-hydroxy-6-hydroxymethyl-7,8-dihydropteridine + ATP → 2-Amino-4-hydroxy-6-hydroxymethyl-7,8-dihydropteridine diphosphate + AMP + H+  (cytosol)
   Genes: folK [Rv3606c]

14. dihydropteroate synthase (FOLD3), EC 2.5.1.15
   2-Amino-4-hydroxy-6-hydroxymethyl-7,8-dihydropteridine diphosphate + 4-Aminobenzoate → Dihydropteroate + Diphosphate  (cytosol)
   Genes: folP2 [Rv1207] or folP1 [Rv3608c]